Glycine, serine and threonine metabolism in Listeria monocytogenes serotype 1/2a str. 10-1321
Subsystem of 1196191.3 (emmamglass/PATHGENN), a genome-scale metabolic model of Listeria monocytogenes serotype 1/2a str. 10-1321. It holds 23 reactions and 33 genes.
The model file names no subsystems; reactions are grouped by the subsystem or pathway that their identifiers have in BiGG, VMH, KEGG or MetaCyc, so a group may be only a fragment of its pathway.
The model names genes by KEGG entries, such as lmn:LM5578_2573. These are probably homologs, not this organism's own genes.

1. Aspartate Kinase, EC 2.7.2.4
   ATP + L-Aspartate <=> 4-Phospho-L-aspartate + ADP  (cytosol)
   Genes: lmn:LM5578_2573 or lmo:lmo1235 or lmn:LM5578_1577

2. Aspartate-Semialdehyde Dehydrogenase, EC 1.2.1.11
   NADPH + H+ + 4-Phospho-L-aspartate <=> NADP + Phosphate + L-Aspartate4-semialdehyde  (cytosol)
   Genes: lmn:LM5578_1578 or kci:CKCE_0405

3. Homoserine Dehydrogenase, EC 1.1.1.3
   NAD + L-Homoserine <=> L-Aspartate4-semialdehyde + NADH + H+  (cytosol)
   Genes: lmn:LM5578_2742

4. Homoserine Dehydrogenase, EC 1.1.1.3
   NADP + L-Homoserine <=> NADPH + H+ + L-Aspartate4-semialdehyde  (cytosol)
   Genes: lmn:LM5578_2742

5. Rxn0-5234.M.Chlamyexp.L-Allo-Threonine, EC 4.1.2.48, 4.1.2.49, 4.1.2.5
   L-Allothreonine <=> Glycine + Acetaldehyde  (cytosol)
   Genes: lcp:LC55x_3629

6. Threonine Aldolase, EC 4.1.2.5
   L-Threonine <=> Glycine + Acetaldehyde  (cytosol)
   Genes: lcp:LC55x_3629

7. 5,10-Methylenetetrahydrofolate:glycine hydroxymethyltransferase, EC 2.1.2.1
   L-Serine + Tetrahydrofolate <=> H2O + Glycine + 5-10-Methylenetetrahydrofolate  (cytosol)
   Genes: rgl:CS053_14505 or lmo:lmo2539

8. Glycine-Cleavage Complex (Lipoylprotein), Mitochondrial, EC 1.4.4.2
   Glycine + H+ + Lipoylprotein <=> CO2 + S-Aminomethyldihydrolipoylprotein  (cytosol)
   Genes: lmn:LM5578_1488 or lmo:lmo1350

9. S-Aminomethyldihydrolipoylprotein:(6S)-Tetrahydrofolate Aminomethyltransferase (Ammonia-Forming), EC 2.1.2.10
   S-Aminomethyldihydrolipoylprotein + Tetrahydrofolate <=> 5-10-Methylenetetrahydrofolate + Dihydrolipolprotein + NH3  (cytosol)
   Genes: lmt:LMRG_00798

10. dihydrolipoylprotein:NAD+ oxidoreductase, EC 1.8.1.4
   NAD + Dihydrolipolprotein <=> Lipoylprotein + NADH + H+  (cytosol)
   Genes: lmn:LM5578_1511 or lmo:lmo1055

11. L-O-Phosphoserine phosphohydrolase, EC 3.1.3.3
   phosphoserine + H2O => L-Serine + Phosphate  (cytosol)
   Genes: paee:R70331_02005 or bsy:I653_06750 or obj:EIO64_02585 or fpl:Ferp_0598

12. Tryptophan Synthase, EC 4.2.1.20
   L-Serine + Indoleglycerol phosphate <=> H2O + L-Tryptophan + Glyceraldehyde3-phosphate  (cytosol)
   Genes: lmo:lmo1627 or lmo:lmo1628

13. L-Serine Ammonia-Lyase, EC 4.2.1.13, 4.3.1.17, 4.3.1.19
   L-Serine => NH3 + Pyruvate  (cytosol)
   Genes: lmr:LMR479A_1923 or lmn:LM5578_2014 or lmr:LMR479A_2101

14. D-Glycerate Dehydrogenase, EC 1.1.1.26, 1.1.1.29, 1.1.1.81
   NAD + Glycerate <=> NADH + H+ + Hydroxypyruvate  (cytosol)
   Genes: kro:BVG79_p1000110 or lmn:LM5578_2936

15. Creatine amidinohydrolase, EC 3.5.3.3
   Creatine + H2O => Urea + Sarcosine  (cytosol)
   Genes: sace:GIY23_15095 or mamo:A6B35_32655

16. ATP:L-homoserine O-phosphotransferase, EC 2.7.1.39
   ATP + L-Homoserine => ADP + H+ + O-Phospho-L-homoserine  (cytosol)
   Genes: lmn:LM5578_2740

17. O-Phospho-L-homoserine phospho-lyase (adding water), EC 4.2.3.1, 4.2.99.2
   O-Phospho-L-homoserine + H2O => L-Threonine + Phosphate  (cytosol)
   Genes: lmn:LM5578_2741

18. L-serine dehydratase, EC 4.3.1.19
   L-Threonine => NH3 + 2-Oxobutyrate  (cytosol)
   Genes: lmr:LMR479A_2101

19. Phosphoglycerate Dehydrogenase, EC 1.1.1.95
   NAD + 3-Phosphoglycerate <=> 3-Phosphonooxypyruvate + NADH + H+  (cytosol)
   Genes: lmo:lmo2824

20. 3Php Transaminase, EC 2.6.1.52
   2-Oxoglutarate + phosphoserine <=> L-Glutamate + 3-Phosphonooxypyruvate  (cytosol)
   Genes: lmn:LM5578_0032

21. Betaine-Aldehyde Dehydrogenase, EC 1.2.1.8
   Betaine aldehyde + H2O + NAD <=> BET + NADH + 2 H+  (cytosol)
   Genes: apra:G3A50_06285

22. P-Cumic Alcohol:Nadp+ Oxidoreductase, EC 1.2.1.8
   H2O + NADP + Betaine aldehyde <=> NADPH + 2 H+ + BET  (cytosol)
   Genes: apra:G3A50_06285

23. N2-acetyl-L-2,4-diaminobutanoate amidohydrolase, EC 3.5.1.-, 3.5.1.125
   (2S)-2-acetamido-4-aminobutanoate + H2O <=> L-2,4-Diaminobutyrate + Acetate  (cytosol)
   Genes: daa:AKL17_0185

Genes: lmn:LM5578_2741, lmn:LM5578_2573, lmo:lmo1235, lmn:LM5578_1577, lcp:LC55x_3629, lmt:LMRG_00798, paee:R70331_02005, bsy:I653_06750, obj:EIO64_02585, fpl:Ferp_0598, lmn:LM5578_1511, lmo:lmo1055, rgl:CS053_14505, lmo:lmo2539, kro:BVG79_p1000110, lmn:LM5578_2936, sace:GIY23_15095, mamo:A6B35_32655, lmo:lmo1627, lmo:lmo1628, lmr:LMR479A_1923, lmn:LM5578_2014, lmr:LMR479A_2101, lmn:LM5578_2740, lmn:LM5578_2742, lmn:LM5578_1578, kci:CKCE_0405, lmn:LM5578_1488, lmo:lmo1350, lmo:lmo2824, apra:G3A50_06285, daa:AKL17_0185, lmn:LM5578_0032